JX_bin_27_pep (JianfengLiu1/Biohydrogen_GEMs_iMeta): Murein Biosynthesis
Organism: an organism or community that the file does not name
12 reactions and 4 genes.
The model file names no subsystems; reactions are grouped by the subsystem or pathway that their identifiers have in BiGG, VMH, KEGG or MetaCyc, so a group may be only a fragment of its pathway.

reaction | equation | compartment | EC | gene rule | PMID
Murein D,D-carboxypeptidase (murein5p3p) (periplasm) | H2O + Two linked disacharide pentapeptide and tripeptide murein units (uncrosslinked, middle of chain) → D-Alanine + Two linked disacharide tetrapeptide and tripeptide murein units (uncrosslinked, middle of chain) | periplasm | 3.4.16.4 | JX_bin_27_GM000743 | -
Murein L,D-carboxypeptidase (murein4p3p) (periplasm) | H2O + Two linked disacharide tetrapeptide and tripeptide murein units (uncrosslinked, middle of chain) → D-Alanine + Two linked disacharide tripeptide murein units (uncrosslinked, middle of chain) | periplasm | 3.4.17.13 | - | -
Murein polymerizing transglycosylase | 2 Undecaprenyl-diphospho-N-acetylmuramoyl-(N-acetylglucosamine)-L-ala-D-glu-meso-2,6-diaminopimeloyl-D-ala-D-ala [cytosol] → 2 H+ [cytosol] + Two linked disacharide pentapeptide murein units (uncrosslinked, middle of chain) [periplasm] + 2 Undecaprenyl diphosphate [cytosol] | several | - | JX_bin_27_GM001315 or JX_bin_27_GM001452 | -
Murein crosslinking transpeptidase 1A:(A2pm->D-ala) (periplasm) | Two linked disacharide pentapeptide murein units (uncrosslinked, middle of chain) → D-Alanine + Two disacharide linked murein units, pentapeptide crosslinked tetrapeptide (A2pm->D-ala) (middle of chain) | periplasm | - | JX_bin_27_GM001453 | -
Murein D,D-carboxypeptidase (murein5px4p) (periplasm) | H2O + Two disacharide linked murein units, pentapeptide crosslinked tetrapeptide (A2pm->D-ala) (middle of chain) → D-Alanine + Two disacharide linked murein units, tetrapeptide corsslinked tetrapeptide (A2pm->D-ala) (middle of chain) | periplasm | 3.4.16.4 | JX_bin_27_GM000743 | -
Murein crosslinking transpeptidase 1B:(A2pm->A2pm) (periplasm) | Two linked disacharide pentapeptide murein units (uncrosslinked, middle of chain) → D-Alanyl-D-alanine + Two disacharide linked murein units, pentapeptide corsslinked tripeptide (A2pm->A2pm) (middle of chain) | periplasm | - | JX_bin_27_GM001453 | -
Murein D,D-carboxypeptidase (murein5p5p) (periplasm) | H2O + Two linked disacharide pentapeptide murein units (uncrosslinked, middle of chain) → D-Alanine + Two linked disacharide pentapeptide and tetrapeptide murein units (uncrosslinked, middle of chain) | periplasm | 3.4.16.4 | JX_bin_27_GM000743 | -
Murein D,D-carboxypeptidase (murein5p4p) (periplasm) | H2O + Two linked disacharide pentapeptide and tetrapeptide murein units (uncrosslinked, middle of chain) → D-Alanine + Two linked disacharide tetrapeptide murein units (uncrosslinked, middle of chain) | periplasm | 3.4.16.4 | JX_bin_27_GM000743 | -
Murein L,D-carboxypeptidase (murein4p4p) (periplasm) | H2O + Two linked disacharide tetrapeptide murein units (uncrosslinked, middle of chain) → D-Alanine + Two linked disacharide tetrapeptide and tripeptide murein units (uncrosslinked, middle of chain) | periplasm | 3.4.17.13 | - | -
Murein polymerizing transglycosylase 2 (three linked units) | Two linked disacharide pentapeptide murein units (uncrosslinked, middle of chain) [periplasm] + Undecaprenyl-diphospho-N-acetylmuramoyl-(N-acetylglucosamine)-L-ala-D-glu-meso-2,6-diaminopimeloyl-D-ala-D-ala [cytosol] → H+ [cytosol] + Three linked disacharide pentapeptide murein units (uncrosslinked, middle of chain) [periplasm] + Undecaprenyl diphosphate [cytosol] | several | - | JX_bin_27_GM001452 | -
Murein crosslinking transpeptidase 1A:(A2pm->D-ala) (periplasm) | Three linked disacharide pentapeptide murein units (uncrosslinked, middle of chain) → 2 D-Alanine + Three disacharide linked murein units (pentapeptide crosslinked tetrapeptide (A2pm->D-ala) tetrapeptide corsslinked tetrapeptide (A2pm->D-ala)) (middle of chain) | periplasm | - | JX_bin_27_GM001453 | -
Murein D,D-carboxypeptidase (murein5px4px4p) (periplasm) | H2O + Three disacharide linked murein units (pentapeptide crosslinked tetrapeptide (A2pm->D-ala) tetrapeptide corsslinked tetrapeptide (A2pm->D-ala)) (middle of chain) → D-Alanine + Three disacharide linked murein units (tetrapeptide crosslinked tetrapeptide (A2pm->D-ala) & tetrapeptide corsslinked tetrapeptide (A2pm->D-ala)) (middle of chain) | periplasm | 3.4.16.4 | JX_bin_27_GM000743 | -